Thiamine metabolism in Chlamydia pneumoniae
Subsystem of 83558.19 (emmamglass/PATHGENN), a genome-scale metabolic model of Chlamydia pneumoniae. It holds 3 reactions and 2 genes.
The model file names no subsystems; reactions are grouped by the subsystem or pathway that their identifiers have in BiGG, VMH, KEGG or MetaCyc, so a group may be only a fragment of its pathway.
Gene identifiers with a prefix, such as cpn:CPn1060, appear to be sequence matches in KEGG and can belong to other species.

1. 1-Deoxy-D-Xylulose-5-Phosphate Synthase, EC 2.2.1.7
   Pyruvate + H+ + Glyceraldehyde3-phosphate → 1-deoxy-D-xylulose5-phosphate + CO2  (cytosol)
   Genes: cpn:CPn1060

2. Thiamin Diphosphate Phosphohydrolase, EC 3.6.1.15
   H2O + TPP ⇌ Phosphate + H+ + Thiamine phosphate  (cytosol)
   Genes: psuu:Psuf_007680

3. Rxnqt-4191.D, EC 3.1.3.-, 3.1.3.100, 3.1.3.2
   Thiamine phosphate + H2O → Thiamin + Phosphate + H+  (cytosol)
   Genes: psuu:Psuf_007680

Genes: cpn:CPn1060, psuu:Psuf_007680